One subsystem of filtered-Reactions.tbl (DriesClose/Validation-PaRMMoSaHN), a genome-scale metabolic model of an organism or community that the file does not name: 12 reactions and 5 genes.

1. ATP:alpha-D-glucose-1-phosphate adenylyltransferase, EC 2.7.7.27
   ATP + Glucose-1-phosphate <=> PPi + ADPglucose  (cytosol)
   Genes: BCPNCO_11465

2. glycogen synthase (ADPGlc), EC 2.4.1.21
   ADPglucose + glycogen(n-1) => ADP + Glycogen  (cytosol)
   Genes: BCPNCO_11475

3. alpha-D-Glucose 1-phosphate 1,6-phosphomutase, EC 5.4.2.2, 2.7.5.1
   Glucose-1-phosphate <=> D-glucose-6-phosphate  (cytosol)
   Genes: BCPNCO_02660

4. D-glucose-6-phosphate aldose-ketose-isomerase, EC 5.3.1.9
   D-glucose-6-phosphate <=> D-fructose-6-phosphate  (cytosol)
   Genes: BCPNCO_13750

5. beta-D-Glucose 6-phosphate ketol-isomerase, EC 5.3.1.9
   beta-D-Glucose 6-phosphate <=> D-fructose-6-phosphate  (cytosol)
   Genes: BCPNCO_13750

6. alpha-D-Glucose 6-phosphate ketol-isomerase, EC 5.3.1.9
   D-glucose-6-phosphate <=> beta-D-Glucose 6-phosphate  (cytosol)
   Genes: BCPNCO_13750

7. alpha-D-glucose 1,6-phosphomutase, EC 5.4.2.2, 2.7.5.1
   Glucose-1-phosphate <=> beta-D-Glucose 6-phosphate  (cytosol)
   Genes: BCPNCO_02660

8. D-Ribose 1,5-phosphomutase, EC 5.4.2.7, 2.7.5.6
   Ribose 1-phosphate <=> ribose-5-phosphate  (cytosol)
   Genes: BCPNCO_02660 or BCPNCO_10615

9. alpha-D-Hexose 1-phosphate 1,6-phosphomutase, EC 5.4.2.2, 2.7.5.1
   alpha-D-Hexose 1-phosphate <=> alpha-D-Hexose 6-phosphate  (cytosol)
   Genes: BCPNCO_02660

10. D-Ribose 1,5-phosphomutase, EC 5.4.2.7, 2.7.5.6
   Ribose 1-phosphate <=> alpha-D-Ribose 5-phosphate  (cytosol)
   Genes: BCPNCO_02660 or BCPNCO_10615

11. alpha-D-Glucose 6-phosphate ketol-isomerase, EC 5.3.1.9
   6-O-phosphonato-alpha-D-glucopyranose <=> 6-O-phosphonato-beta-D-fructofuranose  (cytosol)
   Genes: BCPNCO_13750

12. rxn90051_c0, EC 2.4.1.21
   H2O + 4 ATP + 4 Glucose-1-phosphate => 4 PPi + 4 ADP + glycogen(n-1)  (cytosol)
   Genes: BCPNCO_11475

Genes: BCPNCO_13750, BCPNCO_11465, BCPNCO_02660, BCPNCO_10615, BCPNCO_11475

Subsystem: starch biosynthesis